One subsystem of Model Exported from COBRA Toolbox (emilpaulitz/PCM), a genome-scale metabolic model of an organism or community that the file does not name: 4 reactions and 3 genes.

- (R)-2,3-Dihydroxy-3-methylpentanoate + 0.599089 prot_G00739 -> H2O, water + (S)-3-Methyl-2-oxopentanoic acid in the chloroplast. (R)-2,3-Dihydroxy-3-methylpentanoate hydro-lyase (EC 4.2.1.9), encoded by ATTanz_1_3G33090. Rhea 27694, 27695; KEGG R05070; MetaNetX MNXR198617.
- Glutamate + (S)-3-Methyl-2-oxopentanoic acid + 0.0599601 prot_G00713 -> alpha-Ketoglutarate, 2-Oxoglutarate + H+, proton + L-Isoleucine in the chloroplast. L-Isoleucine:2-oxoglutarate aminotransferase (reversible) (EC 2.6.1.42), encoded by ATTanz_1_3G45490. Rhea 24801, 24802; KEGG R02199; MetaNetX MNXR198610.
- alpha-Ketoglutarate, 2-Oxoglutarate + H+, proton + L-Isoleucine + 0.0599601 prot_G00713 -> Glutamate + (S)-3-Methyl-2-oxopentanoic acid in the chloroplast. L-Isoleucine:2-oxoglutarate aminotransferase (EC 2.6.1.42), encoded by ATTanz_1_3G45490. Rhea 24801, 24802; KEGG R02199; MetaNetX MNXR198610.
- Pyruvate + 2 H+, proton + 2-Oxobutanoate + 1.04191 prot_G00749 -> (S)-2-Aceto-2-hydroxybutanoate + CO2, carbon dioxide in the chloroplast. pyruvate:2-oxobutanoate acetaldehydetransferase (decarboxylating) (EC 2.2.1.6), encoded by ATTanz_1_3G44440. Rhea 27654, 27655; KEGG R08648; MetaNetX MNXR151587.

Genes: ATTanz_1_3G45490, ATTanz_1_3G33090, ATTanz_1_3G44440

Subsystem: MetaCyc:L-isoleucine biosynthesis I (from threonine)